Path2Models BMID000000141187: Taurine and hypotaurine metabolism
Organism: Synechococcus sp. (strain CC9902)
4 reactions and 3 genes.
The model assigns no subsystems; reactions are grouped by the KEGG pathway of their KEGG reaction, so a group may be only a fragment of its pathway. Arrows are two-way because the pipeline did not curate directions.

1. L-glutamate:NAD+ oxidoreductase (deaminating) (MNXR32818_i), EC 1.4.1.2, 1.4.1.3, 1.4.1.4
   H2O + NAD(+) + L-glutamate <-> H(+) + NADH(2-) + NH4(+) + 2-oxoglutarate  (intracellular)
   Genes: Syncc9902_1182

2. L-Alanine:NAD+ oxidoreductase (deaminating) (MNXR621_i), EC 1.4.1.1
   H2O + L-alanine zwitterion + NAD(+) <-> H(+) + NADH(2-) + NH4(+) + pyruvate  (intracellular)
   Genes: Syncc9902_1263

3. acetyl-CoA:phosphate acetyltransferase (MNXR4502_i), EC 2.3.1.8
   CoA + acetyl phosphate(2-) <-> acetyl-CoA(4-) + phosphate  (intracellular)

4. ATP:acetate phosphotransferase (MNXR390_i), EC 2.7.2.1, 2.7.2.15
   acetyl phosphate(2-) + ADP <-> acetate + ATP  (intracellular)
   Genes: MetaCyc_GJCI_2350_MONOMER